35703.153 (emmamglass/ProbioticsAndWomensHealth): Porphyrin and chlorophyll metabolism
Organism: Citrobacter amalonaticus
49 reactions and 58 genes.
The model file names no subsystems; reactions are grouped by the subsystem or pathway that their identifiers have in BiGG, VMH, KEGG or MetaCyc, so a group may be only a fragment of its pathway.
The model names genes by KEGG entries, such as ful:C4N20_15045. These are probably homologs, not this organism's own genes.

1. S-Adenosyl-L-methionine:precorrin-3B C17-methyltransferase, EC 2.1.1.131
   Precorrin 3B + S-Adenosyl-L-methionine <-> Precorrin 4 + S-Adenosyl-homocysteine + 2 H+  (cytosol)
   Genes: ful:C4N20_15045 or caf:AL524_12335

2. precorrin-3B C17-methyltransferase, EC 2.1.1.131
   Cobalt-precorrin 3 + S-Adenosyl-L-methionine <-> Cobalt-precorrin 4 + S-Adenosyl-homocysteine + H+  (cytosol)
   Genes: ful:C4N20_15045 or caf:AL524_12335

3. Precorrin 5 <=> Precorrin 6X, EC 2.1.1.152
   Precorrin 5 + H2O + S-Adenosyl-L-methionine <-> Precorrin 6A + S-Adenosyl-homocysteine + Acetate + 2 H+  (cytosol)
   Genes: mbry:B1812_16085

4. Uroporphyrinogen Methyltransferase, EC 2.1.1.107
   UroporphyrinogenIII + 2 S-Adenosyl-L-methionine <-> 2 S-Adenosyl-homocysteine + H+ + Precorrin 2  (cytosol)
   Genes: caf:AL524_01040 or caf:AL524_19040 or caf:AL524_03495

5. S-Adenosyl-L-Methionine:1-Precorrin-6Y C5,15-Methyltransferase (C-12-Decarboxylating), EC 2.1.1.132
   Precorrin 6B + 2 S-Adenosyl-L-methionine <-> Precorrin 8 + CO2 + 2 S-Adenosyl-homocysteine + 2 H+  (cytosol)
   Genes: ppu:PP_4830

6. S-Adenosyl-L-Methionine:Cobalt-Precorrin-5B (C1)-Methyltransferase, EC 2.1.1.195
   S-Adenosyl-L-methionine + Cobalt-precorrin 5B <-> Cobalt-precorrin 6 + S-Adenosyl-homocysteine + H+  (cytosol)
   Genes: caf:AL524_12310 or fpa:FPR_29210 or pth:PTH_0951 or fpra:CG447_11805

7. S-adenosyl-L-methionine:precorrin-4 C11 methyltransferase, EC 2.1.1.133
   S-Adenosyl-L-methionine + Precorrin 4 <-> Precorrin 5 + S-Adenosyl-homocysteine + H+  (cytosol)
   Genes: caf:AL524_12325

8. Precorrin-4 C11-Methyltransferase, EC 2.1.1.133
   S-Adenosyl-L-methionine + Cobalt-precorrin 4 <-> S-Adenosyl-homocysteine + Cobalt-precorrin 5  (cytosol)
   Genes: caf:AL524_12325

9. S-Adenosyl-L-methionine:precorrin-4 C20-methyltransferase, EC 2.1.1.130
   S-Adenosyl-L-methionine + Precorrin 2 <-> Precorrin 3A + S-Adenosyl-homocysteine + H+  (cytosol)
   Genes: caf:AL524_12355

10. S-adenosyl-L-methionine:cobalt-factor-II C20-methyltransferase, EC 2.1.1.151
   S-Adenosyl-L-methionine + Cobalt-precorrin 2 <-> Cobalt-factor III + S-Adenosyl-homocysteine + H+  (cytosol)
   Genes: caf:AL524_12355

11. Cobalt-Precorrin5A Hydrolase, EC 3.7.1.12
   Cobalt-precorrin 5 + H2O <-> Cobalt-precorrin 5B + H+ + Acetaldehyde  (cytosol)
   Genes: caf:AL524_12330

12. precorrin-6A reductase, EC 1.3.1.54
   NADPH + 2 H+ + Cobalt-precorrin 6 <-> Cobalt-precorrin 6B + NADP  (cytosol)
   Genes: caf:AL524_12340

13. Precorrin 8X 11,12-methylmutase, EC 5.4.1.2, 5.4.99.61
   3 H+ + Precorrin 8 <-> Hydrogenobyrinate  (cytosol)
   Genes: caf:AL524_12305

14. rxn06887, EC 6.3.5.9
   Hydrogenobyrinate + 2 H2O + 2 ATP + 2 L-Glutamine <-> Hydrogenobyrinate diamide + 2 ADP + 2 Phosphate + 2 L-Glutamate + 2 H+  (cytosol)
   Genes: caf:AL524_12295

15. adenosylcobyric acid synthase (glutamine-hydrolysing), EC 6.3.5.10
   Adenosyl cobyrinate diamide + 4 H2O + 4 ATP + 4 L-Glutamine <-> Adenosylcobyric acid + 4 ADP + 4 Phosphate + 4 L-Glutamate + 4 H+  (cytosol)
   Genes: caf:AL524_12380

16. Cobyrinate:L-Glutamine Amido-Ligase (Adp-Forming), EC 6.3.5.11
   Cobyrinate + 2 H2O + 2 ATP + 2 L-Glutamine <-> Cob(II)yrinate diamide + 2 ADP + 2 Phosphate + 2 L-Glutamate + 2 H+  (cytosol)
   Genes: caf:AL524_12295

17. Adenosylcobinamide-Phosphate Synthase, EC 6.3.1.10
   ATP + (R)-1-Aminopropan-2-yl phosphate + Adenosylcobyric acid <-> ADP + Phosphate + H+ + Adenosyl cobinamide phosphate  (cytosol)
   Genes: caf:AL524_12300 or thv:ADU37_CDS17790 or rsl:RPSI07_1077

18. rxn04413, EC 2.7.1.156
   GTP + Adenosyl cobinamide <-> Adenosyl cobinamide phosphate + GDP + H+  (cytosol)
   Genes: caf:AL524_12385

19. Adenosyl cobinamide phosphate guanyltransferase, EC 2.7.7.62
   GTP + Adenosyl cobinamide phosphate <-> Adenosylcobinamide-GDP + PPi  (cytosol)
   Genes: caf:AL524_12385

20. Cobs, EC 2.7.8.26
   alpha-Ribazole + Adenosylcobinamide-GDP <-> H+ + GMP + Calomide  (cytosol)
   Genes: caf:AL524_12390

21. Atp:Cob(I)Alamin Co-Beta-Adenosyltransferase, EC 2.5.1.17
   Cbl + ATP <-> Calomide + Triphosphate  (cytosol)
   Genes: tto:Thethe_02117 or caf:AL524_14195 or caf:AL524_09815 or caf:AL524_19030

22. ATP:cobinamide Cobeta-adenosyltransferase, EC 2.5.1.17
   Cobinamide + ATP <-> Adenosyl cobinamide + Triphosphate  (cytosol)
   Genes: tto:Thethe_02117 or caf:AL524_14195 or caf:AL524_19030

23. ATP:cob(I)yrinic acid-a,c-diamide Cobeta-adenosyltransferase, EC 2.5.1.17
   Cob(I)yrinate diamide + ATP <-> Adenosyl cobyrinate diamide + Triphosphate  (cytosol)
   Genes: tto:Thethe_02117 or caf:AL524_14195 or caf:AL524_19030

24. Adenosyl cobinamide kinase, EC 2.7.1.156
   Adenosyl cobinamide + ATP <-> Adenosyl cobinamide phosphate + ADP + H+  (cytosol)
   Genes: caf:AL524_12385

25. adenosylcobyric acid:(R)-1-aminopropan-2-ol ligase (ADP-forming), EC 6.3.1.10
   1-Aminopropan-2-ol + ATP + Adenosylcobyric acid <-> ADP + Phosphate + H+ + Adenosyl cobinamide  (cytosol)
   Genes: caf:AL524_12300 or thv:ADU37_CDS17790 or rsl:RPSI07_1077

26. S-Adenosyl-L-methionine:uroporphyrin-III C-methyltransferase, EC 1.3.1.76
   Precorrin 2 + NAD <-> Sirohydrochlorin + NADH + 2 H+  (cytosol)
   Genes: caf:AL524_01040

27. Sirohydrochlorin Ferrochelatase, EC 4.99.1.4
   Sirohydrochlorin + Fe2+ <-> Siroheme + 2 H+  (cytosol)
   Genes: caf:AL524_01040

28. Anaerobic Cobalt Chelatase, EC 4.99.1.3
   Co2+ + Sirohydrochlorin <-> Cobalt-precorrin 2 + 2 H+  (cytosol)
   Genes: caf:AL524_24890 or kal:KALB_1452

29. precorrin-6Y:NADP+ oxidoreductase, EC 1.3.1.54
   NADP + Precorrin 6B <-> Precorrin 6A + NADPH + H+  (cytosol)
   Genes: caf:AL524_12340

30. threonine-phosphate synthase, EC 2.7.1.-, 2.7.1.177
   L-Threonine + ATP <-> L-Threonine phosphate + ADP + H+  (cytosol)
   Genes: caf:AL524_12180

31. L-threonine-O-3-phosphate carboxy-lyase, EC 4.1.1.81
   L-Threonine phosphate + H+ -> (R)-1-Aminopropan-2-yl phosphate + CO2  (cytosol)
   Genes: caf:AL524_19445

32. Ferroxidase, Iron Ii:Oxygen Oxidoreductase, EC 1.16.3.1
   O2 + 4 Fe2+ + 4 H+ <-> 4 fe3 + 2 H2O  (cytosol)
   Genes: caf:AL524_00885 or gau:GAU_3352 or dvn:HQ394_11640 or txi:TH3_14525

33. NADH:cob(III)alamine oxidoreductase, EC 1.16.1.3
   2 Vitamin B12r + 2 H2O + NAD + H+ <-> 2 Aquacobalamin + NADH  (cytosol)
   Genes: caf:AL524_03670

34. (S)-4-Amino-5-oxopentanoate 4,5-aminomutase, EC 5.4.3.8
   L-Glutamate1-semialdehyde <-> 5-Aminolevulinate  (cytosol)
   Genes: caf:AL524_21685 or snr:SNOUR_37845

35. 5-Aminolevulinate hydro-lyase(adding 5-aminolevulinate and, EC 4.2.1.24
   2 5-Aminolevulinate -> Porphobilinogen + 2 H2O + H+  (cytosol)
   Genes: caf:AL524_21125

36. (4-[2-carboxyethyl]-3-[carboxymethyl]pyrrol-2-yl)methyltransferase (hydrolysing), EC 2.5.1.61, 4.3.1.8
   H2O + 4 Porphobilinogen -> 4 NH3 + Hydroxymethylbilane  (cytosol)
   Genes: caf:AL524_03505

37. Hydroxymethylbilane hydro-lyase(cyclizing), EC 4.2.1.75
   Hydroxymethylbilane <-> H2O + UroporphyrinogenIII  (cytosol)
   Genes: caf:AL524_03500

38. Uroporphyrinogen Iii Decarboxylase, EC 4.1.1.37
   4 H+ + UroporphyrinogenIII -> 4 CO2 + CoproporphyrinogenIII  (cytosol)
   Genes: caf:AL524_04775

39. Coproporphyrinogen-Iii:S-Adenosyl-L-Methionine Oxidoreductase(Decarboxylating), EC 1.3.98.3, 1.3.99.22
   CoproporphyrinogenIII + 2 S-Adenosyl-L-methionine <-> ProtoporphyrinogenIX + 2 CO2 + 2 L-Methionine + 2 5'-Deoxyadenosine  (cytosol)
   Genes: bhan:CGC63_04135 or dmt:DESME_10785 or caf:AL524_03775

40. protoporphyrinogen IX:menaquinone oxidoreductase, EC 1.3.5.3
   ProtoporphyrinogenIX + 3 mql7 <-> Protoporphyrin + 3 Menaquinol  (cytosol)
   Genes: caf:AL524_03700

41. FCLT, EC 4.99.1.1
   Protoporphyrin + Fe2+ <-> Heme + 2 H+  (cytosol)
   Genes: caf:AL524_20510 or pct:PC1_1081

42. Heme O Biosynthesis, EC 2.5.1.-
   H2O + Heme + Farnesyldiphosphate <-> hemeO + PPi + H+  (cytosol)
   Genes: caf:AL524_20765

43. Magnesium-protoporphyrin IX chelatase, EC 6.6.1.1
   Mg + H2O + ATP + Protoporphyrin <-> Mg-protoporphyrin IX + ADP + Phosphate + 3 H+  (cytosol)
   Genes: mfo:Metfor_0883 or sta:STHERM_c13550

44. Coproporphyrinogen Iii Oxidase, EC 1.3.3.3
   O2 + 2 H+ + CoproporphyrinogenIII -> 2 H2O + 2 CO2 + ProtoporphyrinogenIX  (cytosol)
   Genes: caf:AL524_09885

45. precorrin-8X methylmutase, EC 5.4.1.2, 5.4.99.60
   Cobalt-precorrin 8 <-> H+ + Cobyrinate  (cytosol)
   Genes: caf:AL524_12305

46. RXN-10642, EC 4.1.1.37
   UroporphyrinogenI + 4 H+ -> CoproporphyrinogenI + 4 CO2  (cytosol)
   Genes: caf:AL524_04775

47. Bilirubin:oxygen oxidoreductase, EC 1.3.3.5
   2 Bilirubin + O2 -> 2 Biliverdin + 2 H2O  (cytosol)
   Genes: pue:FV140_01735

48. CobT, EC 2.4.2.21
   Dimethylbenzimidazole + Nicotinate ribonucleotide <-> H+ + Niacin + alpha-Ribazole 5'-phosphate  (cytosol)
   Genes: caf:AL524_12395 or bpl:BURPS1106A_1037 or bpsa:BBU_1201

49. alpha-ribazole 5-phosphate phosphatase, EC 3.1.3.73
   alpha-Ribazole 5'-phosphate + H2O -> alpha-Ribazole + Phosphate  (cytosol)
   Genes: caf:AL524_19450 or kre:GWK63_00375